One subsystem of PlantCoreMetabolism v1.3.0 (cropsinsilico/tissue-specific-FBA-models), a genome-scale metabolic model of an organism or community that the file does not name: 9 reactions and 39 genes.

1. FUMHYDR-RXN:Fumarate hydratase, EC 4.2.1.2
   H2O + Fumarate ⇌ L-Malate  (cytoplasm)
   Genes: Glyma.02G015700 or Glyma.10G016200 or Glyma.11G155200 or Glyma.02G015800

2. MALATE-DEH-RXN:Malate dehydrogenase, EC 1.1.1.37
   L-Malate + NAD ⇌ NADH + H+ + OXALACETIC_ACID  (cytoplasm)
   Genes: Glyma.11G043900 or Glyma.12G159300 or Glyma.13G104800 or Glyma.08G063800 or Glyma.05G026300 or Glyma.17G100600 or Glyma.01G197700 or Glyma.17G100600 or Glyma.07G185400 or Glyma.06G231500 or Glyma.10G006500 or Glyma.02G005500 or Glyma.05G026300 or Glyma.08G063800 or Glyma.12G159300 or Glyma.11G043900 or Glyma.05G026300 or Glyma.11G043900 or Glyma.13G104800 or Glyma.07G113600 or Glyma.07G185400 or Glyma.01G197700 or Glyma.17G100600 or Glyma.06G231500 or Glyma.10G006500 or Glyma.07G185400 or Glyma.02G005500 or Glyma.07G113600 or Glyma.08G063800

3. PEPCARBOXYKIN-RXN:Phosphoenolpyruvate carboxykinase (ATP), EC 4.1.1.49
   0.15 H+ + 0.65 ATP + 0.35 aATP + OXALACETIC_ACID → PHOSPHO-ENOL-PYRUVATE + 0.5 aADP + 0.5 ADP + CARBON-DIOXIDE  (cytoplasm)
   Genes: Glyma.01G097400 or Glyma.09G203500 or Glyma.08G273100 or Glyma.09G100400 or Glyma.01G019200 or Glyma.03G251400 or Glyma.06G091500 or Glyma.04G089700

4. SUCCINATE-DEHYDROGENASE-UBIQUINONE-RXN:Succinate dehydrogenase (ubiquinone), EC 1.3.5.1
   Succinate [mitochondrion] + UBIQUINONE [mitochondrion innermembrane interacting with cristal space] → Fumarate [mitochondrion] + UBIQUINOL [mitochondrion innermembrane interacting with cristal space]
   Genes: Glyma.06G305600 or Glyma.11G067800 or Glyma.04G178000 or Glyma.14G081700 or Glyma.06G185100 or Glyma.16G066200 or Glyma.16G026500 or Glyma.07G057500 or Glyma.01G175600 or Glyma.02G057400 or Glyma.04G178200 or Glyma.17G243600 or Glyma.04G179700 or Glyma.12G099000 or Glyma.20G018300

5. FUMHYDR-RXN:Fumarate hydratase, EC 4.2.1.2
   H2O + Fumarate ⇌ L-Malate  (mitochondrion)
   Genes: Glyma.02G015700 or Glyma.10G016200 or Glyma.11G155200 or Glyma.02G015800

6. MALATE-DEH-RXN:Malate dehydrogenase, EC 1.1.1.37
   L-Malate + NAD ⇌ H+ + NADH + OXALACETIC_ACID  (mitochondrion)
   Genes: Glyma.11G043900 or Glyma.12G159300 or Glyma.13G104800 or Glyma.08G063800 or Glyma.05G026300 or Glyma.17G100600 or Glyma.01G197700 or Glyma.17G100600 or Glyma.07G185400 or Glyma.06G231500 or Glyma.10G006500 or Glyma.02G005500 or Glyma.05G026300 or Glyma.08G063800 or Glyma.12G159300 or Glyma.11G043900 or Glyma.05G026300 or Glyma.11G043900 or Glyma.13G104800 or Glyma.07G113600 or Glyma.07G185400 or Glyma.01G197700 or Glyma.17G100600 or Glyma.06G231500 or Glyma.10G006500 or Glyma.07G185400 or Glyma.02G005500 or Glyma.07G113600 or Glyma.08G063800

7. MALATE-DEH-RXN:Malate dehydrogenase, EC 1.1.1.37
   L-Malate + NAD ⇌ OXALACETIC_ACID + H+ + NADH  (plastid)
   Genes: Glyma.11G043900 or Glyma.12G159300 or Glyma.13G104800 or Glyma.08G063800 or Glyma.05G026300 or Glyma.17G100600 or Glyma.01G197700 or Glyma.17G100600 or Glyma.07G185400 or Glyma.06G231500 or Glyma.10G006500 or Glyma.02G005500 or Glyma.05G026300 or Glyma.08G063800 or Glyma.12G159300 or Glyma.11G043900 or Glyma.05G026300 or Glyma.11G043900 or Glyma.13G104800 or Glyma.07G113600 or Glyma.07G185400 or Glyma.01G197700 or Glyma.17G100600 or Glyma.06G231500 or Glyma.10G006500 or Glyma.07G185400 or Glyma.02G005500 or Glyma.07G113600 or Glyma.08G063800

8. MALATE-DEH-RXN:Malate dehydrogenase, EC 1.1.1.37
   L-Malate + NAD ⇌ NADH + H+ + OXALACETIC_ACID  (peroxisome)
   Genes: Glyma.11G043900 or Glyma.12G159300 or Glyma.13G104800 or Glyma.08G063800 or Glyma.05G026300 or Glyma.17G100600 or Glyma.01G197700 or Glyma.17G100600 or Glyma.07G185400 or Glyma.06G231500 or Glyma.10G006500 or Glyma.02G005500 or Glyma.05G026300 or Glyma.08G063800 or Glyma.12G159300 or Glyma.11G043900 or Glyma.05G026300 or Glyma.11G043900 or Glyma.13G104800 or Glyma.07G113600 or Glyma.07G185400 or Glyma.01G197700 or Glyma.17G100600 or Glyma.06G231500 or Glyma.10G006500 or Glyma.07G185400 or Glyma.02G005500 or Glyma.07G113600 or Glyma.08G063800

9. SUCCINATE-DEHYDROGENASE-UBIQUINONE-RXN:Succinate dehydrogenase (ubiquinone), EC 1.3.5.1
   Succinate [mitochondrion] + UBIQUINONE [mitochondrion innermembrane interacting with inter membrane space] → Fumarate [mitochondrion] + UBIQUINOL [mitochondrion innermembrane interacting with inter membrane space]
   Genes: Glyma.06G305600 or Glyma.11G067800 or Glyma.04G178000 or Glyma.14G081700 or Glyma.06G185100 or Glyma.16G066200 or Glyma.16G026500 or Glyma.07G057500 or Glyma.01G175600 or Glyma.02G057400 or Glyma.04G178200 or Glyma.17G243600 or Glyma.04G179700 or Glyma.12G099000 or Glyma.20G018300

Subsystem: superpathwayofglyoxylatecycle